Glycolysis / Gluconeogenesis in an organism or community that the file does not name
Subsystem of 1496.3072.PATRIC.KEGGprot.bhi (csbl/cdifficile_diet_interactions), a genome-scale metabolic model of an organism or community that the file does not name. It holds 28 reactions and 65 genes.
The model file names no subsystems; reactions are grouped by the subsystem or pathway that their identifiers have in BiGG, VMH, KEGG or MetaCyc, so a group may be only a fragment of its pathway.
Gene identifiers with a prefix, such as cdf:CD630_26820, appear to be sequence matches in KEGG and can belong to other species.

1. pyruvate synthase, EC 1.2.7.-, 1.2.7.1
   CoA + Pyruvate + 2 Oxidizedferredoxin <-> CO2 + Acetyl-CoA + 2 Reducedferredoxin + H+  (cytosol)
   Genes: cdf:CD630_26820 or pdc:CDIF630_02670 or cdf:CD630_01170 or pdc:CDIF630_02431 or pdc:CDIF630_02671 or cdf:CD630_01160 or pfu:PF1771 or cdf:CD630_21980

2. Acetate--Coa Ligase (Adp-Forming), EC 6.2.1.13
   ATP + CoA + Acetate <-> ADP + Phosphate + Acetyl-CoA  (cytosol)
   Genes: tgg:A3K92_07265

3. DIHYDLIPACETRANS-RXN, EC 2.3.1.12
   Acetyl-CoA + Dihydrolipoamide <-> CoA + S-Acetyldihydrolipoamide  (cytosol)
   Genes: cdc:CD196_0039

4. ATP:alpha-D-glucose 6-phosphotransferase, EC 2.7.1.1, 2.7.1.2
   ATP + ALPHA-D-GLUCOSE <-> 6-O-phosphonato-alpha-D-glucopyranose + ADP + H+  (cytosol)
   Genes: upv:EJN92_03410 or plw:D5F53_09795 or pnr:AT302_01195 or aqt:FN924_15425 or cdc:CD196_2305 or vil:CFK37_10350 or mfla:GO485_10425 or bce:BC0441 or masw:AM586_23275 or myl:C3E77_01360

5. Protein-N(pai)-phosphohistidine:sugar N(pai)-phosphotransferase, EC 2.7.1.69
   Protein N-pros-phosphohistidine + ALPHA-D-GLUCOSE <-> Protein histidine + 6-O-phosphonato-alpha-D-glucopyranose  (cytosol)
   Genes: cdc:CD196_2894 or cdc:CD196_2815 or cdf:CD630_26670 or cdc:CD196_2845 or cdf:CD630_30300 or vta:B1055 or cdf:CD630_25100 or cdc:CD196_1199 or cdc:CD196_2357

6. Protein-N(pai)-phosphohistidine:sugar N(pai)-phosphotransferase, EC 2.7.1.69
   Ursin + Protein N-pros-phosphohistidine <-> Arbutin-6P + Protein histidine  (cytosol)
   Genes: sod:Sant_P0089 or cdc:CD196_2894 or cdc:CD196_2815 or cdc:CD196_2845 or cdc:CD196_2357

7. Arbutin 6-phosphate glucohydrolase, EC 3.2.1.86
   Arbutin-6P + H2O <-> Quinol + beta-D-Glucose 6-phosphate  (cytosol)
   Genes: cdc:CD196_2871 or cdc:CD196_2921 or cdc:CD196_2731 or cdc:CD196_0767 or cdc:CD196_2927 or cdc:CD196_2907 or cdc:CD196_2887 or cdf:CD630_03890

8. Salicin 6-phosphate glucohydrolase, EC 3.2.1.86
   Salicin-6P + H2O <-> Saligenin + beta-D-Glucose 6-phosphate  (cytosol)
   Genes: cdc:CD196_2871 or cdc:CD196_2921 or cdc:CD196_2731 or cdc:CD196_0767 or cdc:CD196_2927 or cdc:CD196_2907 or cdc:CD196_2887 or cdf:CD630_03890

9. Glucokinase, EC 2.7.1.1, 2.7.1.2
   ATP + beta-D-Glucose <-> ADP + H+ + beta-D-Glucose 6-phosphate  (cytosol)
   Genes: upv:EJN92_03410 or plw:D5F53_09795 or pnr:AT302_01195 or aqt:FN924_15425 or cdc:CD196_2305 or vil:CFK37_10350 or mfla:GO485_10425 or bce:BC0441 or masw:AM586_23275 or myl:C3E77_01360

10. Glucose-6-Phosphate Isomerase, EC 5.1.3.15, 5.3.1.9
   D-glucose-6-phosphate <-> beta-D-Glucose 6-phosphate  (cytosol)
   Genes: cdf:CD630_32850

11. Glucose-6-Phosphate Isomerase, EC 5.3.1.9
   beta-D-Glucose 6-phosphate <-> D-fructose-6-phosphate  (cytosol)
   Genes: cdf:CD630_32850

12. Protein-N(pai)-phosphohistidine:sugar N(pai)-phosphotransferase, EC 2.7.1.69
   Salicin + Protein N-pros-phosphohistidine <-> Salicin-6P + Protein histidine  (cytosol)
   Genes: sod:Sant_P0089 or cdc:CD196_2894 or cdc:CD196_2815 or cdc:CD196_2845 or cdc:CD196_2357

13. RXN-6182, EC 5.3.1.9
   6-O-phosphonato-alpha-D-glucopyranose <-> 6-O-phosphonato-beta-D-fructofuranose  (cytosol)
   Genes: cdf:CD630_32850

14. D-fructose 1,6-diphosphatase, EC 3.1.3.11
   1,6-di-O-phosphonato-beta-D-fructofuranose + H2O <-> 6-O-phosphonato-beta-D-fructofuranose + Phosphate  (cytosol)
   Genes: cdc:CD196_1051

15. 6-phosphofructokinase, EC 2.7.1.11
   ATP + 6-O-phosphonato-beta-D-fructofuranose <-> ADP + H+ + 1,6-di-O-phosphonato-beta-D-fructofuranose  (cytosol)
   Genes: pdc:CDIF630_03359 or cdf:CD630_31100 or cdf:CD630_33950

16. 1,6-Diphosphofructose aldolase, EC 4.1.2.13
   1,6-di-O-phosphonato-beta-D-fructofuranose <-> Glycerone-phosphate + Glyceraldehyde3-phosphate  (cytosol)
   Genes: cdc:CD196_2932 or cdc:CD196_0388

17. Triosephosphate Isomerase, EC 5.3.1.1
   Glyceraldehyde3-phosphate <-> Glycerone-phosphate  (cytosol)
   Genes: cdc:CD196_2982

18. D-glyceraldehyde 3-phosphate:NADP+ oxidoreductase, EC 1.2.1.9
   H2O + NADP + Glyceraldehyde3-phosphate <-> NADPH + 2 H+ + 3-Phosphoglycerate  (cytosol)
   Genes: cdc:CD196_0524

19. 3-PGK, EC 2.7.2.3
   3-Phosphoglycerate + ATP <-> 1,3-Bisphospho-D-glycerate + ADP  (cytosol)
   Genes: dsd:GD606_04755 or cdc:CD196_2983

20. 3-phosphoglyceraldehyde dehydrogenase, EC 1.2.1.12, 1.2.1.59
   NAD + Phosphate + Glyceraldehyde3-phosphate <-> NADH + H+ + 1,3-Bisphospho-D-glycerate  (cytosol)
   Genes: cdc:CD196_1687 or cdf:CD630_31740

21. ALCOHOL-DEHYDROG-RXN, EC 1.1.1.1, 1.1.1.71
   Ethanol + NAD <-> Acetaldehyde + NADH + H+  (cytosol)
   Genes: pdc:CDIF630_03291 or pfu:PF0075 or cdc:CD196_2753 or toc:Toce_0214 or cdc:CD196_0353

22. Aldehyde Dehydrogenase, Putative (Aldh), EC 1.2.1.3, 1.2.1.5
   H2O + NAD + Acetaldehyde <-> NADH + Acetate + 2 H+  (cytosol)
   Genes: cdc:CD196_2070

23. 14-3-2-protein, EC 4.2.1.11
   2-Phospho-D-glycerate <-> H2O + Phosphoenolpyruvate  (cytosol)
   Genes: cdc:CD196_2979

24. Gtp:Oxaloacetate Carboxy-Lyase (Adding Gtp;Phosphoenolpyruvate-Forming), EC 4.1.1.32
   Oxaloacetate + GTP <-> CO2 + GDP + Phosphoenolpyruvate  (cytosol)
   Genes: tbm:BK010_04020

25. Enzyme N6-(Dihydrolipoyl)Lysine:Nad+ Oxidoreductase; Dihydrolipoyl Dehydrogenase, EC 1.8.1.4
   Dihydrolipoamide-E + NAD <-> Enzyme N6-(lipoyl)lysine + NADH + H+  (cytosol)
   Genes: cdc:CD196_0040 or cdc:CD196_0669

26. Itp:Oxaloacetate Carboxy-Lyase (Adding Itp; Phosphoenolpyruvate-Forming), EC 4.1.1.32
   Oxaloacetate + ITP -> CO2 + Phosphoenolpyruvate + IDP  (cytosol)
   Genes: tbm:BK010_04020

27. Phosphoglucomutase, EC 5.4.2.2, 5.4.2.5
   Glucose-1-phosphate <-> D-glucose-6-phosphate  (cytosol)
   Genes: cdc:CD196_2621 or cdc:CD196_1499 or salx:SALLE_v1c03860

28. Aldose 1-epimerase, EC 5.1.3.3
   D-Glucose <-> beta-D-Glucose  (cytosol)
   Genes: synp:Syn7502_02178